One subsystem of Path2Models BMID000000141678, a genome-scale metabolic model of Rhodopseudomonas palustris (strain DX-1): 11 reactions and 26 genes.
The model assigns no subsystems; reactions are grouped by the KEGG pathway of their KEGG reaction, so a group may be only a fragment of its pathway. Arrows are two-way because the pipeline did not curate directions.

1. R07765, EC 1.3.1.93
   H(+) + NADH(2-) + (2E)-Octadecenoyl-[acp] <=> Octadecanoyl-[acyl-carrier protein] + NAD(+)  (intracellular)
   Genes: Rpdx1_0264 or Rpdx1_1371 or Rpdx1_4750

2. R07764, EC 4.2.1.134
   H2O + (2E)-Octadecenoyl-[acp] <=> 3-Hydroxyoctadecanoyl-[acp]  (intracellular)
   Genes: Rpdx1_2593 or Rpdx1_3491

3. R07763, EC 1.1.1.100
   H(+) + 3-Oxostearoyl-[acp] + NADPH <=> 3-Hydroxyoctadecanoyl-[acp] + NADP(+)  (intracellular)
   Genes: Rpdx1_1056 or Rpdx1_1057 or Rpdx1_1900 or Rpdx1_2134 or Rpdx1_2353 or Rpdx1_3366 or Rpdx1_3839

4. R07759, EC 1.1.1.-, 1.1.1.211, 1.1.1.330
   H(+) + 3-oxooctadecanoyl-CoA(4-) + NADPH <=> 3-hydroxyoctadecanoyl-CoA(4-) + NADP(+)  (intracellular)
   Genes: Rpdx1_1056 or Rpdx1_1057 or Rpdx1_1900 or Rpdx1_2134 or Rpdx1_2353 or Rpdx1_3366 or Rpdx1_3839

5. R07762, EC 2.3.1.179, 2.3.1.199, 2.3.1.41
   CO(2) + 3-Oxostearoyl-[acp] + holo-[acyl-carrier protein] <=> carboxyacetyl-[acyl-carrier protein] + palmitoyl-[acyl-carrier protein]  (intracellular)
   Genes: Rpdx1_2355 or Rpdx1_3492 or Rpdx1_3493 or Rpdx1_0263

6. R07951, EC 4.2.1.-
   H2O + (2E,6Z,9Z,12Z,15Z,18Z)-Tetracosahexa-2,6,9,12,15,18-enoyl-CoA <=> (6Z,9Z,12Z,15Z,18Z)-3-Hydroxytetracosapenta-6,9,12,15,18-enoyl-CoA  (intracellular)
   Genes: Rpdx1_0979

7. Stearoyl-CoA hydrolase, EC 3.1.2.2, 3.1.2.20
   H2O + stearoyl-CoA(4-) <=> H(+) + CoA + stearate  (intracellular)
   Genes: Rpdx1_0356 or Rpdx1_0443

8. Palmitoyl-CoA hydrolase, EC 3.1.2.2, 3.1.2.22
   H2O + palmitoyl-CoA <=> H(+) + palmitate + CoA  (intracellular)
   Genes: Rpdx1_0356 or Rpdx1_0443 or Rpdx1_1634 or Rpdx1_3383 or Rpdx1_3765 or Rpdx1_4302 or Rpdx1_4486 or Rpdx1_5010

9. R07935, EC 4.2.1.-, 4.2.1.74
   H2O + (2E,6Z,9Z,12Z,15Z,18Z,21Z)-Tetracosahepta-2,6,9,12,15,18,21-enoyl- CoA <=> (6Z,9Z,12Z,15Z,18Z,21Z)-3-Hydroxytetracosahexa-6,9,12,15,18,21- enoyl-CoA  (intracellular)
   Genes: Rpdx1_0979

10. steroyl-CoA,hydrogen-donor:oxygen oxidoreductase, EC 1.14.19.1
   2 H(+) + 2 ferrocytochrome b5 + stearoyl-CoA(4-) + dioxygen <=> 2 ferricytochrome b5 + 2 H2O + oleoyl-CoA(4-)  (intracellular)
   Genes: MetaCyc_GHQR_3841_MONOMER

11. Oleoyl-CoA hydrolase, EC 3.1.2.-, 3.1.2.2, 3.1.2.20
   H2O + oleoyl-CoA(4-) <=> H(+) + CoA + oleate  (intracellular)
   Genes: Rpdx1_0356 or Rpdx1_0443

Subsystem: Biosynthesis of unsaturated fatty acids